Generated by homology with MetaCyc database (JunGeng/Microbiota-D3): UMP biosynthesis I
Organism: Streptococcus vestibularis ATCC 49124
5 reactions and 6 genes.

1. dihydroorotase;dihydrooratase (DIHYDROOROT-RXN), EC 3.5.2.3
   (S)-dihydroorotate + H2O ⇌ N-carbamoyl-L-aspartate + H+  (system)
   Genes: EL076_RS05055 [WP_003092772.1]

2. aspartate carbamoyltransferase;aspartate transcarbamylase (ASPCARBTRANS-RXN), EC 2.1.3.2
   carbamoyl phosphate + L-aspartate ⇌ N-carbamoyl-L-aspartate + H+ + phosphate  (system)
   Genes: EL076_RS02805 [WP_003095459.1]

3. carbamoyl phosphate synthase;carbamoyl-phosphate synthetase;carbamoyl phosphate synthetase;glutamine-dependent carbamoyl-phosphate synthase;carbamoyl-phosphate synthase (glutamine-hydrolysing) (CARBPSYN-RXN), EC 6.3.5.5
   2 ATP + L-glutamine + hydrogencarbonate + H2O → 2 ADP + carbamoyl phosphate + L-glutamate + 2 H+ + phosphate  (system)
   Genes: WP_003095464.1 or EL076_RS02810 [WP_003095621.1]

4. orotidine-5'-phosphate decarboxylase;orotidine 5'-phosphate decarboxylase (OROTPDECARB-RXN), EC 4.1.1.23
   orotidine 5'-phosphate + H+ → CO2 + UMP  (system)
   Genes: WP_003097192.1

5. orotate phosphoribosyltransferase (OROPRIBTRANS-RXN), EC 2.4.2.10
   orotidine 5'-phosphate + diphosphate ⇌ orotate + 5-phospho-alpha-D-ribose 1-diphosphate  (system)
   Genes: WP_003097191.1

Genes: EL076_RS05055, EL076_RS02805, WP_003095464.1, EL076_RS02810, WP_003097192.1, WP_003097191.1